Model Exported from COBRA Toolbox (emilpaulitz/PCM): MetaCyc:pyrimidine ribonucleosides salvage I
Organism: an organism or community that the file does not name
5 reactions and 2 genes.

reaction | equation | compartment | EC | gene rule | PMID
R00513_EXP_1: ATP:cytidine 5'-phosphotransferase | Adenosine 5-triphosphate + Cytidine + 0.0537798 prot_Q9LK34 => Adenosine 5-diphosphate + H+, proton + Cytidine 5-monophosphate | chloroplast | 2.7.1.213, 2.7.1.48 | At3g27190 | -
R01878: cytidine aminohydrolase | H2O, water + H+, proton + Cytidine + 0.446876 prot_standard => Uridine + Ammonia | chloroplast | 3.5.4.5 | - | -
R00964_EXP_1: ATP:uridine 5'-phosphotransferase | Adenosine 5-triphosphate + Uridine + 0.0537798 prot_Q9LK34 => Adenosine 5-diphosphate + H+, proton + Uridine 5-phosphate | chloroplast | 2.7.1.213, 2.7.1.48 | At3g27190 | -
R00964_EXP_2: ATP:uridine 5'-phosphotransferase | Adenosine 5-triphosphate + Uridine + 0.053998 prot_Q9FKS0 => Adenosine 5-diphosphate + H+, proton + Uridine 5-phosphate | chloroplast | 2.7.1.213, 2.7.1.48 | At5g40870 | -
R00513_EXP_2: ATP:cytidine 5'-phosphotransferase | Adenosine 5-triphosphate + Cytidine + 0.053998 prot_Q9FKS0 => Adenosine 5-diphosphate + H+, proton + Cytidine 5-monophosphate | chloroplast | 2.7.1.213, 2.7.1.48 | At5g40870 | -